Lactobacillus animalis strain 381-IL-28 (Tjmoutinho/Lactobacillus): Pyrimidine metabolism
Organism: Ligilactobacillus animalis
41 reactions and 35 genes.
The model file names no subsystems; reactions are grouped by the subsystem or pathway that their identifiers have in BiGG, VMH, KEGG or MetaCyc, so a group may be only a fragment of its pathway.

- ATP + CMP + H+ <-> ADP + CDP in the cytosol. ATP:CMP phosphotransferase (EC 2.7.4.14, 2.7.4.25), encoded by 1605_._9_._peg_._1063.
- CDP + trdrd -> H2O + dCDP + trdox in the cytosol. 2'-Deoxycytidine diphosphate:oxidized-thioredoxin 2'-oxidoreductase (EC 1.17.4.1), encoded by 1605_._9_._peg_._1136 and 1605_._9_._peg_._1137 and 1605_._9_._peg_._1138.
- ATP + dCDP <-> ADP + dCTP in the cytosol. ATP:dCDP phosphotransferase (EC 2.7.4.6), encoded by 1605_._9_._peg_._1374.
- ATP + H+ + dCMP <-> ADP + dCDP in the cytosol. ATP:dCMP phosphotransferase (EC 2.7.4.14, 2.7.4.25), encoded by 1605_._9_._peg_._1063.
- NADPH + H+ + trdox <-> NADP + trdrd in the cytosol. NADPH:oxidized-thioredoxin oxidoreductase (EC 1.6.4.5, 1.8.1.9), encoded by 1605_._9_._peg_._1341 or 1605_._9_._peg_._1692 or 1605_._9_._peg_._435.
- CTP + trdrd -> H2O + dCTP + trdox in the cytosol. 2'-Deoxyuridine 5'-triphosphate:oxydized-thioredoxin 2'-oxidoreductase (EC 1.17.4.2), encoded by 1605_._9_._peg_._1670.
- UTP + trdrd -> H2O + dUTP + trdox in the cytosol. 2'-Deoxyuridine 5'-triphosphate:oxydized-thioredoxin 2'-oxidoreductase (EC 1.17.4.2), encoded by 1605_._9_._peg_._1670.
- ATP + dUDP <-> ADP + dUTP in the cytosol. ATP:dUDP phosphotransferase (EC 2.7.4.6), encoded by 1605_._9_._peg_._1374.
- H2O + dUTP -> PPi + 2 H+ + dUMP in the cytosol. dUTP nucleotidohydrolase (EC 3.6.1.19, 3.6.1.23), encoded by 1605_._9_._peg_._1166 or 1605_._9_._peg_._696.
- ATP + Deoxyuridine <-> ADP + H+ + dUMP in the cytosol. ATP:deoxyuridine 5'-phosphotransferase (EC 2.7.1.21), encoded by 1605_._9_._peg_._1478.
- ATP + H+ + dUMP <-> ADP + dUDP in the cytosol. ATP:dUMP phosphotransferase (EC 2.7.4.4, 2.7.4.9), encoded by 1605_._9_._peg_._739.
- 5-10-Methylenetetrahydrofolate + dUMP -> dTMP + Dihydrofolate in the cytosol. 5,10-Methylenetetrahydrofolate:dUMP C-methyltransferase (EC 2.1.1.45), encoded by 1605_._9_._peg_._1046.
- ATP + Thymidine <-> ADP + H+ + dTMP in the cytosol. ATP:thymidine 5'-phosphotransferase (EC 2.7.1.21), encoded by 1605_._9_._peg_._1478.
- ATP + H+ + dTMP <-> ADP + dTDP in the cytosol. ATP:dTMP phosphotransferase (EC 2.7.4.12, 2.7.4.13, 2.7.4.9), encoded by 1605_._9_._peg_._468.
- ATP + dTDP <-> ADP + TTP in the cytosol. ATP:dTDP phosphotransferase (EC 2.7.4.6), encoded by 1605_._9_._peg_._1374.
- UDP + trdrd -> H2O + dUDP + trdox in the cytosol. 2'-Deoxyuridine 5'-diphosphate:oxidized-thioredoxin 2'-oxidoreductase (EC 1.17.4.1), encoded by 1605_._9_._peg_._1136 and 1605_._9_._peg_._1137 and 1605_._9_._peg_._1138.
- ATP + CDP <-> ADP + CTP in the cytosol. ATP:CDP phosphotransferase (EC 2.7.4.6), encoded by 1605_._9_._peg_._1374.
- ATP + NH3 + UTP <-> ADP + Phosphate + CTP + 2 H+ in the cytosol. UTP:ammonia ligase(ADP-forming) (EC 6.3.4.2), encoded by 1605_._9_._peg_._544 or 1605_._9_._peg_._560.
- H2O + H+ + dCMP -> NH3 + dUMP in the cytosol. dCMP aminohydrolase (EC 3.5.4.12), encoded by 1605_._9_._peg_._1584.
- PRPP + Orotate -> PPi + H+ + Orotidylic acid in the cytosol. Orotidine-5'-phosphate:diphosphate phospho-alpha-D-ribosyl-transferase (EC 2.4.2.10), encoded by 1605_._9_._peg_._999 or 1605_._9_._peg_._1790.
- H+ + Orotidylic acid -> CO2 + UMP in the cytosol. orotidine-5'-phosphate carboxy-lyase (UMP-forming) (EC 4.1.1.23), encoded by 1605_._9_._peg_._998.
- GTP + Uridine <-> GDP + H+ + UMP in the cytosol. GTP:uridine 5'-phosphotransferase (EC 2.7.1.48), encoded by 1605_._9_._peg_._777.
- ATP + H+ + UMP <-> ADP + UDP in the cytosol. ATP:UMP phosphotransferase (EC 2.7.4.14, 2.7.4.22, 2.7.4.4), encoded by 1605_._9_._peg_._654 or 1605_._9_._peg_._739.
- ATP + Uridine <-> ADP + H+ + UMP in the cytosol. ATP:uridine 5'-phosphotransferase (EC 2.7.1.48), encoded by 1605_._9_._peg_._777.
- ITP + Uridine <-> H+ + IDP + UMP in the cytosol. ITP:uridine 5'-phosphotransferase (EC 2.7.1.48), encoded by 1605_._9_._peg_._777.
- ITP + Cytidine <-> CMP + H+ + IDP in the cytosol. ITP:cytidine 5'-phosphotransferase (EC 2.7.1.48), encoded by 1605_._9_._peg_._1063.
- H2O + S-Dihydroorotate <-> H+ + N-Carbamoyl-L-aspartate in the cytosol. (S)-Dihydroorotate amidohydrolase (EC 3.5.2.3), encoded by 1605_._9_._peg_._994.
- GTP + Cytidine <-> GDP + CMP + H+ in the cytosol. GTP:cytidine 5'-phosphotransferase (EC 2.7.1.-, 2.7.1.48), encoded by 1605_._9_._peg_._777.
- H2O + 2 ATP + L-Glutamine + H2CO3 -> 2 ADP + Phosphate + L-Glutamate + 2 H+ + Carbamoylphosphate in the cytosol. hydrogen-carbonate:L-glutamine amido-ligase (ADP-forming, carbamate-phosphorylating) (EC 6.3.5.5), encoded by 1605_._9_._peg_._995 and 1605_._9_._peg_._996.
- L-Aspartate + Carbamoylphosphate -> Phosphate + H+ + N-Carbamoyl-L-aspartate in the cytosol. Carbamoyl-phosphate:L-aspartate carbamoyltransferase (EC 2.1.3.2), encoded by 1605_._9_._peg_._993.
- ATP + Cytidine <-> ADP + CMP + H+ in the cytosol. ATP:cytidine 5'-phosphotransferase (EC 2.7.1.-, 2.7.1.213, 2.7.1.48), encoded by 1605_._9_._peg_._777.
- H2O + H+ + Deoxycytidine -> NH3 + Deoxyuridine in the cytosol. Deoxycytidine aminohydrolase (EC 3.5.4.14, 3.5.4.5), encoded by 1605_._9_._peg_._794.
- Phosphate + Deoxyuridine <-> Uracil + deoxyribose-1-phosphate in the cytosol. deoxyuridine:orthophosphate 2-deoxy-D-ribosyltransferase (EC 2.4.2.1, 2.4.2.23, 2.4.2.3), encoded by 1605_._9_._peg_._916 or 1605_._9_._peg_._917.
- Uracil + ribose-5-phosphate -> H2O + Pseudouridine 5'-phosphate in the cytosol. uracil hydro-lyase (adding D-ribose 5-phosphate;pseudouridine-5'-phosphate-forming) (EC 3.2.-.-, 4.2.1.70), encoded by 1605_._9_._peg_._1069 and 1605_._9_._peg_._1409 and 1605_._9_._peg_._990.
- Uracil + PRPP -> PPi + H+ + UMP in the cytosol. UMP:diphosphate phospho-alpha-D-ribosyltransferase (EC 2.4.2.9), encoded by 1605_._9_._peg_._1482 and 1605_._9_._peg_._991.
- Phosphate + Uridine <-> Uracil + Ribose 1-phosphate in the cytosol. Uridine:phosphate alpha-D-ribosyltransferase (EC 2.4.2.2, 2.4.2.3), encoded by 1605_._9_._peg_._917.
- Phosphate + Cytidine <-> Cytosine + Ribose 1-phosphate in the cytosol. Cytidine:orthophosphate alpha-D-ribosyltransferase (EC 2.4.2.2), encoded by 1605_._9_._peg_._917.
- H2O + H+ + Cytidine -> NH3 + Uridine in the cytosol. Cytidine aminohydrolase (EC 3.5.4.5), encoded by 1605_._9_._peg_._794.
- ATP + UDP <-> ADP + UTP in the cytosol. ATP:UDP phosphotransferase (EC 2.7.4.6), encoded by 1605_._9_._peg_._1374.
- H2O + ATP + L-Glutamine + UTP -> ADP + Phosphate + L-Glutamate + CTP + 2 H+ in the cytosol. UTP:L-glutamine amido-ligase (ADP-forming) (EC 6.3.4.2), encoded by 1605_._9_._peg_._544 or 1605_._9_._peg_._560.
- UTP + Cytidine <-> UDP + CMP + H+ in the cytosol. UTP:cytidine 5'-phosphotransferase (EC 2.7.1.48), encoded by 1605_._9_._peg_._777.